Methane metabolism in Lactiplantibacillus plantarum 4_3
Subsystem of Lactobacillus plantarum 4_3 (Tjmoutinho/Lactobacillus), a genome-scale metabolic model of Lactiplantibacillus plantarum 4_3. It holds 4 reactions and 7 genes.
The model file names no subsystems; reactions are grouped by the subsystem or pathway that their identifiers have in BiGG, VMH, KEGG or MetaCyc, so a group may be only a fragment of its pathway.

- D-arabino-6-Phospho-hex-3-ulose ⇌ D-fructose-6-phosphate in the cytosol. D-arabino-hex-3-ulose-6-phosphate isomerase (EC 5.3.1.27), encoded by 1382366_._3_._peg_._1438.
- ATP + D-fructose-6-phosphate ⇌ ADP + H+ + D-fructose-1,6-bisphosphate in the cytosol. ATP:D-fructose-6-phosphate 1-phosphotransferase (EC 2.7.1.11), encoded by 1382366_._3_._peg_._2120 or (1382366_._3_._peg_._1659 or 1382366_._3_._peg_._2954).
- H2O + D-fructose-1,6-bisphosphate → Phosphate + D-fructose-6-phosphate in the cytosol. D-Fructose-1,6-bisphosphate 1-phosphohydrolase (EC 3.1.3.11), encoded by 1382366_._3_._peg_._378 or 1382366_._3_._peg_._1735.
- D-fructose-1,6-bisphosphate ⇌ Glycerone-phosphate + Glyceraldehyde3-phosphate in the cytosol. D-fructose-1,6-bisphosphate D-glyceraldehyde-3-phosphate-lyase (glycerone-phosphate-forming) (EC 4.1.2.13), encoded by 1382366_._3_._peg_._1076.